1403338.3 (emmamglass/PATHGENN): genome-scale metabolic model of Porphyromonas gingivalis A7A1-28
File 1403338.3.sbml in the GitHub repository emmamglass/PATHGENN.

The model has 816 reactions, 911 metabolites and 568 genes. Metabolites by compartment: cytosol 874, extracellular 37.
The model file names no subsystems; reactions are grouped by the subsystem or pathway that their identifiers have in BiGG, VMH, KEGG or MetaCyc, so a group may be only a fragment of its pathway.

Subsystems (reactions, genes):
- Reactions with no subsystem: 78, 73
- Purine metabolism: 62, 54
- Pyrimidine metabolism: 58, 41
- Exchange and demand reactions: 42, 0
- Porphyrin and chlorophyll metabolism: 33, 34
- Fatty acid biosynthesis: 31, 9
- Transport: 31, 0
- Glycine, serine and threonine metabolism: 18, 21
- Glycolysis / Gluconeogenesis: 18, 23
- Ubiquinone and other terpenoid-quinone biosynthesis: 17, 12
- Nicotinate and nicotinamide metabolism: 16, 17
- Folate biosynthesis: 16, 15
- Cysteine and methionine metabolism: 15, 16
- Arginine and proline metabolism: 15, 14
- One carbon pool by folate: 15, 11
- Lipopolysaccharide biosynthesis: 14, 15
- Glycerophospholipid metabolism: 13, 10
- Amino sugar and nucleotide sugar metabolism: 12, 16
- Alanine, aspartate and glutamate metabolism: 12, 16
- Galactose metabolism: 12, 9
- Terpenoid backbone biosynthesis: 11, 9
- Phenylalanine, tyrosine and tryptophan biosynthesis: 11, 13
- Valine, leucine and isoleucine degradation: 11, 7
- Pantothenate and CoA biosynthesis: 10, 9
- Pentose phosphate pathway: 10, 13
- Drug metabolism - other enzymes: 9, 10
- Vitamin B6 metabolism: 9, 7
- Riboflavin metabolism: 9, 7
- Lysine biosynthesis: 9, 11
- Thiamine metabolism: 8, 10
- Fructose and mannose metabolism: 8, 10
- Biotin metabolism: 7, 7
- Lysine degradation: 6, 7
- Selenocompound metabolism: 6, 16
- Streptomycin biosynthesis: 6, 9
- Phenylalanine metabolism: 6, 8
- Methane metabolism: 6, 6
- Peptidoglycan biosynthesis: 6, 9
- Propanoate metabolism: 5, 6
- Glyoxylate and dicarboxylate metabolism: 5, 10
- Butanoate metabolism: 5, 9
- Nitrogen metabolism: 5, 11
- Fatty Acid Degradation: 5, 5
- Pyruvate metabolism: 5, 9
- Primary bile acid biosynthesis: 5, 1
- Toluene degradation: 5, 2
- Chlorocyclohexane and chlorobenzene degradation: 5, 1
- Histidine metabolism: 4, 5
- Aminobenzoate degradation: 4, 5
- Citrate cycle (TCA cycle): 4, 7
- Starch and sucrose metabolism: 4, 5
- Tyrosine metabolism: 4, 2
- Benzoate degradation: 3, 3
- Glycerolipid metabolism: 3, 4
- D-Glutamine and D-glutamate metabolism: 3, 4
- fatty acid beta-oxidation II (peroxisome): 3, 4
- beta-Alanine metabolism: 3, 3
- Sphingolipid metabolism: 3, 5
- Monoterpenoid biosynthesis: 3, 1
- Taurine and hypotaurine metabolism: 2, 2
- D-Alanine metabolism: 2, 2
- Tryptophan metabolism: 2, 2
- Butirosin and neomycin biosynthesis: 2, 2
- Carbon fixation in photosynthetic organisms: 2, 2
- Glutathione metabolism: 2, 4
- Sulfur metabolism: 2, 2
- N-Glycan biosynthesis: 2, 4
- Fluorobenzoate degradation: 2, 1
- C4 photosynthetic carbon assimilation cycle, NAD-ME type: 2, 0
- enterobacterial common antigen biosynthesis: 1, 4
- Glycosphingolipid biosynthesis - ganglio series: 1, 2
- Inositol phosphate metabolism: 1, 2
- dTDP-3-acetamido-alpha-D-fucose biosynthesis: 1, 1
- Phenylpropanoid biosynthesis: 1, 1
- pyruvate fermentation to acetate and lactate I: 1, 1
- superpathway of cytosolic glycolysis (plants), pyruvate dehydrogenase and TCA cycle: 1, 1
- Biosynthesis of ansamycins: 1, 1
- acetyl-CoA fermentation to butanoate II: 1, 1
- Ascorbate and aldarate metabolism: 1, 1
- Caprolactam degradation: 1, 1
- superpathway of (Kdo)2-lipid A biosynthesis: 1, 1
- Chloroalkane and chloroalkene degradation: 1, 2
- S-methyl-5'-thioadenosine degradation III: 1, 1
- lactose degradation II: 1, 3
- Styrene degradation: 1, 1
- cyanate degradation: 1, 2
- molybdenum cofactor biosynthesis: 1, 2
- Penicillin and cephalosporin biosynthesis: 1, 1
- Limonene and pinene degradation: 1, 1
- Lipoic acid metabolism: 1, 1
- Biosynthesis of unsaturated fatty acids: 1, 2
- Kdo transfer to lipid IVA III (Chlamydia): 1, 1
- Ether lipid metabolism: 1, 1
- Polyketide sugar unit biosynthesis: 1, 1
- Aminoacyl-tRNA biosynthesis: 1, 1
- superpathway of seleno-compound metabolism: 1, 1
- superpathway of phospholipid biosynthesis I (bacteria): 1, 0
- Pentose and glucuronate interconversions: 1, 0
- superpathway of fatty acid biosynthesis II (plant): 1, 0
- L-proline biosynthesis II (from arginine): 1, 0
- iron reduction and absorption: 1, 0
- vanillin biosynthesis I: 1, 0
- oleandomycin biosynthesis: 1, 0

Biomass reaction Biomass Reaction: 0.4 Protein biosynthesis + 0.15 RNA transcription + 0.05 DNA replication + 0.05 Lipid + 0.2 Cofactor Pool + 20 H2O + 20 ATP => Biomass + 20 ADP + 20 Phosphate